One subsystem of v4.1.2 (Halion1/dFBA-Y.lipo), a genome-scale metabolic model of Yarrowia lipolytica: 68 reactions and 49 genes.

- 3-methyl-2-oxobutanoate + H+ => CO2 + isobutyraldehyde in the cytoplasm. 3-methyl-2-oxobutanoate decarboxylase (EC 4.1.1.-, 4.1.1.1, 4.1.1.43, 4.1.1.74), encoded by YALI0D06930g or YALI0D10131g. PMID 12902239.
- H+ + isobutyraldehyde + NADH => isobutanol + NAD in the cytoplasm. aldehyde dehydrogenase (isobutyl alcohol, NAD) (EC 1.1.1.-, 1.1.1.1, 1.1.1.284), encoded by YALI0A15147g or YALI0A16379g or YALI0D25630g or YALI0E07766g or YALI0E17787g or YALI0F09603g. PMID 12702265. Reaction included due to orthology with S. cerevisiae gene, added by getModelFromHomology
- (S)-3-methyl-2-oxopentanoate + H+ => 2-methylbutanal + CO2 in the cytoplasm. 3-methyl-2-oxopentanoate decarboxylase (EC 4.1.1.-, 4.1.1.1, 4.1.1.43, 4.1.1.74), encoded by YALI0D06930g or YALI0D10131g. PMID 12902239.
- 2-methylbutanal + H+ + NADH => 2-methylbutanol + NAD in the cytoplasm. aldehyde dehydrogenase (2-methylbutanol, NAD) (EC 1.1.1.-, 1.1.1.1, 1.1.1.284), encoded by YALI0A15147g or YALI0A16379g or YALI0D25630g or YALI0E07766g or YALI0E17787g or YALI0F09603g. PMID 12702265. Reaction included due to orthology with S. cerevisiae gene, added by getModelFromHomology
- 2-methylbutanal + H+ + NADPH => 2-methylbutanol + NADP(+) in the cytoplasm. aldehyde dehydrogenase (2-methylbutanol, NADP) (EC 1.1.1.-, 1.1.1.2), encoded by YALI0A15906g or YALI0B07117g or YALI0B21780g or YALI0C09119g or YALI0C13508g or YALI0D04092g or YALI0E18348g or YALI0F06974g or YALI0F18590g. PMID 12210903, 12423374. Reaction included due to bidirectional BLAST with S. cerevisiae gene, added by getModelFromHomology
- acetaldehyde + H2O + NADP(+) => acetate + 2 H+ + NADPH in the cytoplasm. aldehyde dehydrogenase (acetaldehyde, NADP) (EC 1.2.1.4), encoded by YALI0C03025g or YALI0D07942g or YALI0E00264g or YALI0F04444g. PMID 15256563. Reaction included due to orthology with S. cerevisiae gene, added by getModelFromHomology
- acetate + ATP + CoA => acetyl-CoA + AMP + diphosphate in the cytoplasm. acetyl-CoA synthetase (EC 6.2.1.1), encoded by YALI0F05962g. PMID 8910545. Reaction included due to bidirectional BLAST with S. cerevisiae gene, added by getModelFromHomology
- H2O + indol-3-ylacetaldehyde + NADP(+) => 2 H+ + indole-3-acetate + NADPH in the cytoplasm. aldehyde dehydrogenase (indole-3-acetaldehyde, NADP) (EC 1.2.1.4), encoded by YALI0C03025g or YALI0D07942g or YALI0E00264g or YALI0F04444g. Reaction included due to orthology with S. cerevisiae gene, added by getModelFromHomology
- 4-methyl-2-oxopentanoate + H+ => 3-methylbutanal + CO2 in the cytoplasm. 4-methyl-2-oxopentanoate decarboxylase (EC 4.1.1.-), encoded by YALI0D10131g. PMID 12902239. Reaction included due to bidirectional BLAST with S. cerevisiae gene, added by getModelFromHomology
- 3-methylbutanal + H+ + NADH => isoamylol + NAD in the cytoplasm. aldehyde dehydrogenase (isoamyl alcohol, NAD) (EC 1.1.1.-, 1.1.1.1, 1.1.1.284), encoded by YALI0A15147g or YALI0A16379g or YALI0D25630g or YALI0E07766g or YALI0E17787g or YALI0F09603g. PMID 12702265. Reaction included due to orthology with S. cerevisiae gene, added by getModelFromHomology
- ATP + CoA + acetate => acetyl-CoA + AMP + diphosphate in the nucleus. acetyl-CoA synthetase nuclear (EC 6.2.1.1), encoded by YALI0F05962g. PMID 16857587. Reaction included due to bidirectional BLAST with S. cerevisiae gene, added by getModelFromHomology
- acetaldehyde + H+ + NADH => ethanol + NAD in the mitochondrion. mitochondrial alcohol dehydrogenase (EC 1.1.1.1), encoded by YALI0A15147g or YALI0A16379g or YALI0D25630g or YALI0E07766g or YALI0E17787g. PMID 12499363. Reaction included due to orthology with S. cerevisiae gene, added by getModelFromHomology
- 2-methylbutanal + H+ + NADH => 2-methylbutanol + NAD in the mitochondrion. aldehyde dehydrogenase (2-methylbutanol, NAD) (EC 1.1.1.1), encoded by YALI0A15147g or YALI0A16379g or YALI0D25630g or YALI0E07766g or YALI0E17787g. PMID 12499363. Reaction included due to orthology with S. cerevisiae gene, added by getModelFromHomology
- H+ + NADH + phenylacetaldehyde => 2-phenylethanol + NAD in the cytoplasm. aldehyde dehydrogenase (2-phenylethanol, NAD) (EC 1.1.1.-, 1.1.1.1, 1.1.1.284), encoded by YALI0A15147g or YALI0A16379g or YALI0D25630g or YALI0E07766g or YALI0E17787g or YALI0F09603g. PMID 12702265. Reaction included due to orthology with S. cerevisiae gene, added by getModelFromHomology
- H+ + NADH + phenylacetaldehyde => 2-phenylethanol + NAD in the mitochondrion. aldehyde dehydrogenase (2-phenylethanol, NAD) (EC 1.1.1.1), encoded by YALI0A15147g or YALI0A16379g or YALI0D25630g or YALI0E07766g or YALI0E17787g. PMID 12499363. Reaction included due to orthology with S. cerevisiae gene, added by getModelFromHomology
- H2O + NAD + 3-aminopropanal => beta-alanine + 2 H+ + NADH in the cytoplasm. aldehyde dehydrogenase (3-aminopropanal, NAD) (EC 1.2.1.3), encoded by YALI0C03025g or YALI0D07942g or YALI0E00264g or YALI0F04444g. PMID 12586697. Reaction included due to bidirectional BLAST with S. cerevisiae gene, added by getModelFromHomology
- acetaldehyde + H2O + NAD => acetate + 2 H+ + NADH in the mitochondrion. aldehyde dehydrogenase (acetylaldehyde, NAD) (EC 1.2.1.5), encoded by YALI0C03025g or YALI0D07942g or YALI0E00264g or YALI0F04444g. PMID 15256563. Reaction included due to orthology with S. cerevisiae gene, added by getModelFromHomology
- acetate + ATP + CoA => acetyl-CoA + AMP + diphosphate in the mitochondrion. acetyl-CoA synthetase (EC 6.2.1.1), encoded by YALI0F05962g. Reaction included due to bidirectional BLAST with S. cerevisiae gene, added by getModelFromHomology
- acetaldehyde + H2O + NADP(+) => acetate + 2 H+ + NADPH in the mitochondrion. aldehyde dehydrogenase (acetylaldehyde, NADP) (EC 1.2.1.5), encoded by YALI0C03025g or YALI0D07942g or YALI0E00264g or YALI0F04444g. PMID 15256563. Reaction included due to orthology with S. cerevisiae gene, added by getModelFromHomology
- H2O + indol-3-ylacetaldehyde + NAD => 2 H+ + indole-3-acetate + NADH in the mitochondrion. aldehyde dehydrogenase (indole-3-acetaldehyde, NAD) (EC 1.2.1.5), encoded by YALI0C03025g or YALI0D07942g or YALI0E00264g or YALI0F04444g. Reaction included due to orthology with S. cerevisiae gene, added by getModelFromHomology
- H2O + indol-3-ylacetaldehyde + NADP(+) => 2 H+ + indole-3-acetate + NADPH in the mitochondrion. aldehyde dehydrogenase (indole-3-acetaldehyde, NADP) (EC 1.2.1.5), encoded by YALI0C03025g or YALI0D07942g or YALI0E00264g or YALI0F04444g. PMID 9675847. Reaction included due to orthology with S. cerevisiae gene, added by getModelFromHomology
- 3-methylbutanal + H+ + NADH => isoamylol + NAD in the mitochondrion. aldehyde dehydrogenase (isoamyl alcohol, NAD) (EC 1.1.1.1), encoded by YALI0A15147g or YALI0A16379g or YALI0D25630g or YALI0E07766g or YALI0E17787g. PMID 12499363. Reaction included due to orthology with S. cerevisiae gene, added by getModelFromHomology
- H+ + isobutyraldehyde + NADH => isobutanol + NAD in the mitochondrion. aldehyde dehydrogenase (isobutyl alcohol, NAD) (EC 1.1.1.1), encoded by YALI0A15147g or YALI0A16379g or YALI0D25630g or YALI0E07766g or YALI0E17787g. PMID 12499363. Reaction included due to orthology with S. cerevisiae gene, added by getModelFromHomology
- H2O + NAD + phenylacetaldehyde => 2 H+ + NADH + phenylacetic acid in the cytoplasm. aldehyde dehydrogenase (phenylacetaldehyde, NAD) (EC 1.2.1.3), encoded by YALI0C03025g or YALI0D07942g or YALI0E00264g or YALI0F04444g. PMID 8801420. Reaction included due to bidirectional BLAST with S. cerevisiae gene, added by getModelFromHomology
- H+ + indol-3-ylacetaldehyde + NADH => NAD + tryptophol in the mitochondrion. aldehyde dehydrogenase (tryptophol, NAD) (EC 1.1.1.1), encoded by YALI0A15147g or YALI0A16379g or YALI0D25630g or YALI0E07766g or YALI0E17787g. PMID 12499363. Reaction included due to orthology with S. cerevisiae gene, added by getModelFromHomology
- 4-aminobutanal + H2O + NAD => gamma-aminobutyrate + 2 H+ + NADH in the mitochondrion. Aminobutyraldehyde dehydrogenase (EC 1.2.1.5), encoded by YALI0C03025g or YALI0D07942g or YALI0E00264g or YALI0F04444g.
- D-fructose 1-phosphate <=> D-glyceraldehyde + dihydroxyacetone phosphate in the cytoplasm. D-fructose 1-phosphate D-glyceraldehyde-3-phosphate-lyase (EC 4.1.2.13), encoded by YALI0E26004g. Reaction included due to orthology and bidirectional BLAST with S. cerevisiae gene, added by getModelFromHomology
- D-fructose 1,6-bisphosphate <=> dihydroxyacetone phosphate + glyceraldehyde 3-phosphate in the cytoplasm. fructose-bisphosphate aldolase (EC 4.1.2.13), encoded by YALI0E26004g. PMID 8435847. Reaction included due to orthology and bidirectional BLAST with S. cerevisiae gene, added by getModelFromHomology
- sedoheptulose 1,7-bisphosphate <=> D-erythrose 4-phosphate + dihydroxyacetone phosphate in the cytoplasm. sedoheptulose 1,7-bisphosphate D-glyceraldehyde-3-phosphate-lyase (EC 4.1.2.13), encoded by YALI0E26004g. Reaction included due to orthology and bidirectional BLAST with S. cerevisiae gene, added by getModelFromHomology
- dihydroxyacetone phosphate <=> glyceraldehyde 3-phosphate in the cytoplasm. triose-phosphate isomerase (EC 5.3.1.1), encoded by YALI0F05214g. PMID 6759603. Reaction included due to orthology and bidirectional BLAST with S. cerevisiae gene, added by getModelFromHomology
- glyceraldehyde 3-phosphate + NAD + phosphate <=> 1,3-bisphospho-D-glycerate + H+ + NADH in the cytoplasm. glyceraldehyde-3-phosphate dehydrogenase (EC 1.2.1.12), encoded by YALI0C06369g. PMID 3905788. Reaction included due to orthology and bidirectional BLAST with S. cerevisiae gene, added by getModelFromHomology
- 1,3-bisphospho-D-glycerate <=> 2,3-bisphospho-D-glyceric acid + H+ in the cytoplasm. diphosphoglyceromutase (EC 5.4.2.11), encoded by YALI0B02728g. PMID 6313356. Reaction included due to orthology and bidirectional BLAST with S. cerevisiae gene, added by getModelFromHomology
- 1,3-bisphospho-D-glycerate + ADP <=> 3-phosphoglycerate + ATP in the cytoplasm. phosphoglycerate kinase (EC 2.7.2.3), encoded by YALI0D12400g. PMID 6347186. Reaction included due to bidirectional BLAST with S. cerevisiae gene, added by getModelFromHomology
- 3-phosphoglycerate <=> 2-phospho-D-glyceric acid in the cytoplasm. phosphoglycerate mutase (EC 5.4.2.11), encoded by YALI0B02728g. PMID 3033435. Reaction included due to orthology and bidirectional BLAST with S. cerevisiae gene, added by getModelFromHomology
- 2-phospho-D-glyceric acid <=> H2O + phosphoenolpyruvate in the cytoplasm. enolase (EC 4.2.1.11), encoded by YALI0F16819g. PMID 7520111. Reaction included due to orthology and bidirectional BLAST with S. cerevisiae gene, added by getModelFromHomology
- ADP + H+ + phosphoenolpyruvate => ATP + pyruvate in the cytoplasm. pyruvate kinase (EC 2.7.1.40), encoded by YALI0F09185g. PMID 6185493. Reaction included due to orthology and bidirectional BLAST with S. cerevisiae gene, added by getModelFromHomology
- H+ + pyruvate => acetaldehyde + CO2 in the cytoplasm. pyruvate decarboxylase (EC 4.1.1.-, 4.1.1.1, 4.1.1.43, 4.1.1.74), encoded by YALI0D06930g or YALI0D10131g.
- 2 acetaldehyde => (R)-acetoin in the cytoplasm. acetaldehyde condensation (EC 4.1.1.-, 4.1.1.1, 4.1.1.43, 4.1.1.74), encoded by YALI0D06930g or YALI0D10131g. PMID 12902239.
- acetaldehyde + H+ + pyruvate => (R)-acetoin + CO2 in the cytoplasm. pyruvate decarboxylase (acetoin-forming) (EC 4.1.1.-, 4.1.1.1, 4.1.1.43, 4.1.1.74), encoded by YALI0D06930g or YALI0D10131g. PMID 12902239.
- acetaldehyde + H+ + NADH => ethanol + NAD in the cytoplasm. alcohol dehydrogenase, (acetaldehyde to ethanol) (EC 1.1.1.1), encoded by YALI0A15147g or YALI0A16379g or YALI0D25630g or YALI0E07766g or YALI0E17787g. PMID 12499363.
- ethanol + NAD => acetaldehyde + H+ + NADH in the cytoplasm. alcohol dehydrogenase (ethanol to acetaldehyde) (EC 1.1.1.1), encoded by YALI0A15147g or YALI0A16379g or YALI0D25630g or YALI0E07766g or YALI0E17787g. PMID 12702265. Reaction included due to orthology with S. cerevisiae gene, added by getModelFromHomology
- acetaldehyde + H2O + NAD => acetate + H+ + NADH in the cytoplasm. acetaldehyde dehydrogenase (EC 1.2.1.3), encoded by YALI0C03025g or YALI0D07942g or YALI0E00264g or YALI0F04444g. Reaction included due to bidirectional BLAST with S. cerevisiae gene, added by getModelFromHomology
- formaldehyde + glutathione + NAD => H+ + NADH + S-formylglutathione in the cytoplasm. formaldehyde dehydrogenase (EC 1.1.1.-, 1.1.1.1, 1.1.1.284), encoded by YALI0F09603g. Reaction included due to orthology and bidirectional BLAST with S. cerevisiae gene, added by getModelFromHomology
- L-glycine + NAD + THF => 5,10-methylenetetrahydrofolate + ammonium + CO2 + NADH in the mitochondrion. glycine cleavage system (EC 1.4.4.2, 1.8.1.4, 2.1.2.10), encoded by YALI0E00242g and YALI0F02849g and YALI0D20768g and YALI0A09856g. Reaction included due to orthology and bidirectional BLAST with S. cerevisiae gene, added by getModelFromHomology, manual curated grRules
- ATP + D-fructose => ADP + D-fructose 6-phosphate + H+ in the cytoplasm. hexokinase (D-fructose:ATP) (EC 2.7.1.1), encoded by YALI0B22308g. Reaction included due to bidirectional BLAST with S. cerevisiae gene, added by getModelFromHomology
- D-glucose 6-phosphate <=> D-fructose 6-phosphate in the cytoplasm. glucose-6-phosphate isomerase (EC 5.3.1.9), encoded by YALI0F07711g. PMID 8435847. Reaction included due to orthology and bidirectional BLAST with S. cerevisiae gene, added by getModelFromHomology
- ATP + D-fructose 6-phosphate => ADP + D-fructose 1,6-bisphosphate + H+ in the cytoplasm. phosphofructokinase (EC 2.7.1.11), encoded by YALI0D16357g and YALI0D16357g. PMID 3007939. Reaction included due to bidirectional BLAST with S. cerevisiae gene, added by getModelFromHomology
- D-fructose 1,6-bisphosphate + H2O => D-fructose 6-phosphate + phosphate in the cytoplasm. fructose-bisphosphatase (EC 3.1.3.11), encoded by YALI0A15972g. Reaction included due to orthology and bidirectional BLAST with S. cerevisiae gene, added by getModelFromHomology
- ATP + D-glucose => ADP + D-glucose 6-phosphate + H+ in the cytoplasm. hexokinase (D-glucose:ATP) (EC 2.7.1.1, 2.7.1.2), encoded by YALI0B22308g or YALI0E15488g. PMID 6394965. Reaction included due to bidirectional BLAST with S. cerevisiae gene, added by getModelFromHomology
- D-glucose 6-phosphate <=> D-glucose 1-phosphate in the cytoplasm. phosphoglucomutase (EC 5.4.2.2), encoded by YALI0E02090g. PMID 18042468, 8119301. Reaction included due to orthology and bidirectional BLAST with S. cerevisiae gene, added by getModelFromHomology
- ATP + D-mannose => ADP + D-mannose 6-phosphate + H+ in the cytoplasm. hexokinase (D-mannose:ATP) (EC 2.7.1.1), encoded by YALI0B22308g. Reaction included due to bidirectional BLAST with S. cerevisiae gene, added by getModelFromHomology
- H+ + indole-3-pyruvate => CO2 + indol-3-ylacetaldehyde in the cytoplasm. indole-3-pyruvate decarboxylase (EC 4.1.1.-, 4.1.1.1, 4.1.1.43, 4.1.1.74), encoded by YALI0D06930g or YALI0D10131g. PMID 12902239.
- H+ + indol-3-ylacetaldehyde + NADH => NAD + tryptophol in the cytoplasm. aldehyde dehydrogenase (tryptophol, NAD) (EC 1.1.1.-, 1.1.1.1, 1.1.1.284), encoded by YALI0A15147g or YALI0A16379g or YALI0D25630g or YALI0E07766g or YALI0E17787g or YALI0F09603g. PMID 12702265. Reaction included due to orthology with S. cerevisiae gene, added by getModelFromHomology
- ATP + oxaloacetate => ADP + CO2 + phosphoenolpyruvate in the cytoplasm. phosphoenolpyruvate carboxykinase (EC 4.1.1.49), encoded by YALI0C16995g. Reaction included due to orthology and bidirectional BLAST with S. cerevisiae gene, added by getModelFromHomology
- alpha-D-ribose 1-phosphate <=> ribose-5-phosphate in the cytoplasm. phosphopentomutase (EC 5.4.2.2, 5.4.2.7), encoded by YALI0E02090g or YALI0E02244g. Reaction included due to orthology and bidirectional BLAST with S. cerevisiae gene, added by getModelFromHomology
- CoA + NAD + pyruvate => acetyl-CoA + CO2 + NADH in the mitochondrion. pyruvate dehydrogenase (EC 1.2.4.1, 1.8.1.4, 2.3.1.12), encoded by YALI0E27005g and YALI0F20702g and YALI0D20768g and YALI0B09845g and YALI0D23683g. PMID 8433986. Reaction included due to orthology and bidirectional BLAST with S. cerevisiae gene, added by getModelFromHomology, manual curated grRules
- 5,10-methenyl-THF + H2O => 5-formyltetrahydrofolic acid + H+ in the mitochondrion. tetrahydrofolate aminomethyltransferase (EC 1.4.4.2, 1.8.1.4, 2.1.2.10), encoded by YALI0E00242g and YALI0F02849g and YALI0D20768g and YALI0A09856g. Reaction included due to orthology and bidirectional BLAST with S. cerevisiae gene, added by getModelFromHomology, manual curated grRules
- UDP-D-glucose <=> UDP-D-galactose in the cytoplasm. UDPglucose 4-epimerase (EC 5.1.3.2, 5.1.3.3), encoded by YALI0E26829g. Reaction included due to orthology and bidirectional BLAST with S. cerevisiae gene, added by getModelFromHomology
- H+ + L-glycine + lipoamide => CO2 + S(8)-aminomethyldihydrolipoamide in the mitochondrion. glycine-cleavage complex (lipoamide) (EC 1.4.4.2, 1.8.1.4, 2.1.2.10), encoded by YALI0E00242g and YALI0F02849g and YALI0D20768g and YALI0A09856g. Reaction included due to orthology and bidirectional BLAST with S. cerevisiae gene, added by getModelFromHomology, manual curated grRules
- S(8)-aminomethyldihydrolipoamide + THF => 5,10-methylenetetrahydrofolate + ammonium + dihydrolipoamide in the mitochondrion. glycine-cleavage system (lipoamide) (EC 1.4.4.2, 1.8.1.4, 2.1.2.10), encoded by YALI0E00242g and YALI0F02849g and YALI0D20768g and YALI0A09856g. Reaction included due to orthology and bidirectional BLAST with S. cerevisiae gene, added by getModelFromHomology, manual curated grRules
- dihydrolipoamide + NAD => H+ + lipoamide + NADH in the mitochondrion. glycine-cleavage complex (lipoamide) (EC 1.2.4.2, 1.4.4.2, 1.8.1.4, 2.1.2.10, 2.3.1.61), encoded by YALI0E00242g and YALI0F02849g and YALI0D20768g and YALI0A09856g. Reaction included due to orthology and bidirectional BLAST with S. cerevisiae gene, added by getModelFromHomology, manual curated grRules
- 2-oxoglutarate + H+ + lipoamide => CO2 + S(8)-succinyldihydrolipoamide in the mitochondrion. oxoglutarate dehydrogenase (lipoamide) (EC 1.2.4.2, 1.8.1.4, 2.3.1.61), encoded by YALI0E16929g and YALI0D20768g and YALI0E33517g. PMID 10224250. Reaction included due to bidirectional BLAST with S. cerevisiae gene, added by getModelFromHomology
- CoA + S(8)-succinyldihydrolipoamide => dihydrolipoamide + succinyl-CoA in the mitochondrion. oxoglutarate dehydrogenase (dihydrolipoamide S-succinyltransferase) (EC 1.2.4.2, 1.8.1.4, 2.3.1.61), encoded by YALI0E16929g and YALI0D20768g and YALI0E33517g. PMID 2178788. Reaction included due to bidirectional BLAST with S. cerevisiae gene, added by getModelFromHomology
- H+ + L-glycine + lipoylprotein => CO2 + S(8)-aminomethyldihydrolipoylprotein in the mitochondrion. glycine-cleavage complex (lipoylprotein) (EC 1.4.4.2, 1.8.1.4, 2.1.2.10), encoded by YALI0E00242g and YALI0F02849g and YALI0D20768g and YALI0A09856g. Reaction included due to orthology and bidirectional BLAST with S. cerevisiae gene, added by getModelFromHomology, manual curated grRules
- S(8)-aminomethyldihydrolipoylprotein + THF => 5,10-methylenetetrahydrofolate + ammonium + dihydrolipoylprotein in the mitochondrion. glycine-cleavage complex (lipoylprotein) (EC 1.4.4.2, 1.8.1.4, 2.1.2.10), encoded by YALI0E00242g and YALI0F02849g and YALI0D20768g and YALI0A09856g. Reaction included due to orthology and bidirectional BLAST with S. cerevisiae gene, added by getModelFromHomology, manual curated grRules
- dihydrolipoylprotein + NAD => H+ + lipoylprotein + NADH in the mitochondrion. glycine-cleavage complex (lipoylprotein) (EC 1.4.4.2, 1.8.1.4, 2.1.2.10), encoded by YALI0E00242g and YALI0F02849g and YALI0D20768g and YALI0A09856g. Reaction included due to orthology and bidirectional BLAST with S. cerevisiae gene, added by getModelFromHomology, manual curated grRules
- ATP + sedoheptulose 7-phosphate => ADP + H+ + sedoheptulose 1,7-bisphosphate in the cytoplasm. phosphofructokinase (s7p) (EC 2.7.1.11), encoded by YALI0D16357g and YALI0D16357g. Reaction included due to bidirectional BLAST with S. cerevisiae gene, added by getModelFromHomology
- sedoheptulose 1,7-bisphosphate => phosphate + sedoheptulose 7-phosphate in the cytoplasm. sedoheptulose bisphosphatase (EC 3.1.3.37), encoded by YALI0D09229g. PMID 21663798, 22672422. Reaction included due to orthology and bidirectional BLAST with S. cerevisiae gene, added by getModelFromHomology

Genes: YALI0D06930g, YALI0D10131g, YALI0F05962g, YALI0A15147g, YALI0A16379g, YALI0D25630g, YALI0E07766g, YALI0E17787g, YALI0F09603g, YALI0A15906g, YALI0B07117g, YALI0B21780g, YALI0C09119g, YALI0C13508g, YALI0D04092g, YALI0E18348g, YALI0F06974g, YALI0F18590g, YALI0C03025g, YALI0D07942g, YALI0E00264g, YALI0F04444g, YALI0E26004g, YALI0B02728g, YALI0F16819g, YALI0A15972g, YALI0F07711g, YALI0C06369g, YALI0E00242g, YALI0F02849g, YALI0D20768g, YALI0A09856g, YALI0B22308g, YALI0E15488g, YALI0E16929g, YALI0E33517g, YALI0C16995g, YALI0D16357g, YALI0E02090g, YALI0D12400g, YALI0E02244g, YALI0E27005g, YALI0F20702g, YALI0B09845g, YALI0D23683g, YALI0F09185g, YALI0F05214g, YALI0E26829g, YALI0D09229g

Subsystem: Gluconeogenesis